Peptidoglycan Metabolism in Mycobacterium tuberculosis H37Rv
Subsystem of Published model iNJ661, a genome-scale metabolic model of Mycobacterium tuberculosis H37Rv. It holds 19 reactions and 11 genes.
The model file names no subsystems; reactions are grouped by the subsystem or pathway that their identifiers have in BiGG, VMH, KEGG or MetaCyc, so a group may be only a fragment of its pathway.

1. Peptidoglycan subunit synthesis
   Undecaprenyl-diphospho-N-acetylmuramoyl-(N-acetylglucosamine)-L-ala-D-glu-meso-2,6-diaminopimeloyl-D-ala-D-ala → H+ + Peptidoglycan subunit of Escherichia coli + Undecaprenyl diphosphate  (cytosol)
   Genes: pbpB [Rv2163c]

2. UDP-N-acetylmuramoyl-L-alanyl-D-glutamate-lysine synthetase (alpha-glutamate), EC 6.3.2.7
   ATP + L-Lysine + UDP-N-acetylmuramoyl-L-alanyl-D-glutamate → ADP + H+ + Phosphate + UDP-N-acetylmuramoyl-L-alanyl-D-glutamyl-L-lysine  (cytosol)

3. UDP-N-acetylmuramoyl-L-alanyl-D-glutamyl-L-lysyl-D-alanyl-D-alanine synthetase (alpha-glutamate), EC 6.3.2.10
   D-Alanyl-D-alanine + ATP + UDP-N-acetylmuramoyl-L-alanyl-D-glutamyl-L-lysine → ADP + Phosphate + UDP-N-acetylmuramoyl-L-alanyl-D-glutamyl-L-lysyl-D-alanyl-D-alanine  (cytosol)
   Genes: murF [Rv2157c]

4. phospho-N-acetylmuramoyl-pentapeptide-transferase (alpha-glutamate), EC 2.7.8.13
   UDP-N-acetylmuramoyl-L-alanyl-D-glutamyl-L-lysyl-D-alanyl-D-alanine + Undecaprenyl phosphate → Undecaprenyl-diphospho-N-acetylmuramoyl-L-alanyl-D-glutamyl-L-lysyl-D-alanyl-D-alanine + UMP  (cytosol)
   Genes: murX [Rv2156c]

5. UDP-N-acetylglucosamine-N-acetylmuramyl-(pentapeptide)pyrophosphoryl-undecaprenol N-acetylglucosamine transferase, EC 2.4.1.227
   Undecaprenyl-diphospho-N-acetylmuramoyl-L-alanyl-D-glutamyl-L-lysyl-D-alanyl-D-alanine + UDP-N-acetyl-D-glucosamine → H+ + Undecaprenyl-diphospho-N-acetylmuramoyl-(N-acetylglucosamine)-L-alanyl-D-glutamyl-L-lysyl-D-alanyl-D-alanine + UDP  (cytosol)
   Genes: murG [Rv2153c]

6. glutamine synthetase (uaaAgld), EC 6.3.1.2
   ATP + Ammonium + Undecaprenyl-diphospho-N-acetylmuramoyl-(N-acetylglucosamine)-L-alanyl-D-glutamyl-L-lysyl-D-alanyl-D-alanine → ADP + H+ + Phosphate + Undecaprenyl-diphospho-N-acetylmuramoyl-(N-acetylglucosamine)-L-alanyl-D-glutaminyl-L-lysyl-D-alanyl-D-alanine  (cytosol)
   Genes: glnA2 [Rv2222c] and glnA3 [Rv1878] and glnA4 [Rv2860c] and glnA1 [Rv2220]

7. Peptidoglycan subunit synthesis
   Undecaprenyl-diphospho-N-acetylmuramoyl-(N-acetylglucosamine)-L-alanyl-D-glutamyl-L-lysyl-D-alanyl-D-alanine → H+ + peptidoglycan subunit (for Mycobacterium tuberculosis) + Undecaprenyl diphosphate  (cytosol)
   Genes: pbpB [Rv2163c]

8. UDP-N-acetylmuramoyl-L-alanyl-D-glutamyl-L-lysine synthetase (gamma-glutamate), EC 6.3.2.7
   ATP + L-Lysine + UDP-N-acetylmuramoyl-L-alanyl-D-glutamate → ADP + H+ + Phosphate + UDP-N-acetylmuramoyl-L-alanyl-gamma-D-glutamyl-L-lysine  (cytosol)

9. UDP-N-acetylmuramoyl-L-alanyl-D-glutamyl-L-lysyl-D-alanyl-D-alanine synthetase (gamma-glutamate), EC 6.3.2.10
   D-Alanyl-D-alanine + ATP + UDP-N-acetylmuramoyl-L-alanyl-gamma-D-glutamyl-L-lysine → ADP + Phosphate + UDP-N-acetylmuramoyl-L-alanyl-gamma-D-glutamyl-L-lysyl-D-alanyl-D-alanine  (cytosol)
   Genes: murF [Rv2157c]

10. phospho-N-acetylmuramoyl-pentapeptide-transferase (gamma-glutamate), EC 2.7.8.13
   UDP-N-acetylmuramoyl-L-alanyl-gamma-D-glutamyl-L-lysyl-D-alanyl-D-alanine + Undecaprenyl phosphate → Undecaprenyl-diphospho-N-acetylmuramoyl-L-alanyl-gamma-D-glutamyl-L-lysyl-D-alanyl-D-alanine + UMP  (cytosol)
   Genes: murX [Rv2156c]

11. UDP-N-acetylglucosamine-N-acetylmuramyl-(pentapeptide)pyrophosphoryl-undecaprenol N-acetylglucosamine transferase, EC 2.4.1.227
   Undecaprenyl-diphospho-N-acetylmuramoyl-L-alanyl-gamma-D-glutamyl-L-lysyl-D-alanyl-D-alanine + UDP-N-acetyl-D-glucosamine → H+ + Undecaprenyl-diphospho-N-acetylmuramoyl-(N-acetylglucosamine)-L-alanyl-gamma-D-glutamyl-L-lysyl-D-alanyl-D-alanine + UDP  (cytosol)
   Genes: murG [Rv2153c]

12. glutamine synthetase (uaaGgla), EC 6.3.1.2, 6.3.5.-
   ATP + Ammonium + Undecaprenyl-diphospho-N-acetylmuramoyl-(N-acetylglucosamine)-L-alanyl-gamma-D-glutamyl-L-lysyl-D-alanyl-D-alanine → ADP + H+ + Phosphate + Undecaprenyl-diphospho-N-acetylmuramoyl-(N-acetylglucosamine)-L-alanyl-D-isoglutaminyl-L-lysyl-D-alanyl-D-alanine  (cytosol)
   Genes: glnA2 [Rv2222c] and glnA3 [Rv1878] and glnA4 [Rv2860c] and glnA1 [Rv2220]

13. Peptidoglycan subunit synthesis
   Undecaprenyl-diphospho-N-acetylmuramoyl-(N-acetylglucosamine)-L-alanyl-gamma-D-glutamyl-L-lysyl-D-alanyl-D-alanine → H+ + peptidoglycan subunit (for Mycobacterium tuberculosis) + Undecaprenyl diphosphate  (cytosol)
   Genes: pbpB [Rv2163c]

14. UDP-N-glycolylmuramoyl-L-alanine synthetase
   L-Alanine + ATP + UDP-N-glycolylmuramate → ADP + H+ + Phosphate + UDP-N-glycolylmuramoyl-L-alanine  (cytosol)
   Genes: murC [Rv2152c]

15. UDP-N-glycolylmuramoyl-L-alanyl-D-glutamate synthetase
   ATP + D-Glutamate + UDP-N-glycolylmuramoyl-L-alanine → ADP + H+ + Phosphate + UDP-N-glycolylmuramoyl-L-alanyl-D-glutamate  (cytosol)
   Genes: murD [Rv2155c]

16. UDP-N-glycolylmuramoyl-L-alanyl-D-glutamyl-meso-2,6-diaminopimelate synthetase
   meso-2,6-Diaminoheptanedioate + ATP + UDP-N-glycolylmuramoyl-L-alanyl-D-glutamate → ADP + H+ + Phosphate + UDP-N-glycolylmuramoyl-L-alanyl-D-gamma-glutamyl-meso-2,6-diaminopimelate  (cytosol)
   Genes: murE [Rv2158c]

17. UDP-N-glycolylmuramoyl-L-alanyl-D-glutamyl-meso-2,6-diaminopimeloyl-D-alanyl-D-alanine synthetase
   D-Alanyl-D-alanine + ATP + UDP-N-glycolylmuramoyl-L-alanyl-D-gamma-glutamyl-meso-2,6-diaminopimelate → ADP + H+ + Phosphate + UDP-N-glycolylmuramoyl-L-alanyl-D-glutamyl-meso-2,6-diaminopimeloyl-D-alanyl-D-alanine  (cytosol)
   Genes: murF [Rv2157c]

18. phospho-N-glycolylmuramoyl-pentapeptide-transferase (meso-2,6-diaminopimelate)
   Undecaprenyl phosphate + UDP-N-glycolylmuramoyl-L-alanyl-D-glutamyl-meso-2,6-diaminopimeloyl-D-alanyl-D-alanine → Undecaprenyl-diphospho-N-glycolylmuramoyl-L-alanyl-D-glutamyl-meso-2,6-diaminopimeloyl-D-alanyl-D-alanine + UMP  (cytosol)
   Genes: murX [Rv2156c]

19. UDP-N-glycolylglucosamine-N-acetylmuramyl-(pentapeptide)pyrophosphoryl-undecaprenol N-acetylglucosamine transferase
   UDP-N-acetyl-D-glucosamine + Undecaprenyl-diphospho-N-glycolylmuramoyl-L-alanyl-D-glutamyl-meso-2,6-diaminopimeloyl-D-alanyl-D-alanine → H+ + UDP + Undecaprenyl-diphospho-N-glycolylmuramoyl-(N-acetylglucosamine)-L-ala-D-glu-meso-2,6-diaminopimeloyl-D-ala-D-ala  (cytosol)
   Genes: murG [Rv2153c]

Genes: glnA2, glnA3, glnA4, glnA1, murX, pbpB, murG, murE, murF, murD, murC